One subsystem of SRR9220717.asm1 (Gibbons-Lab/2021_microbiome_course_data), a genome-scale metabolic model of an organism or community that the file does not name: 21 reactions and 29 genes.
The model file names no subsystems; reactions are grouped by the subsystem or pathway that their identifiers have in BiGG, VMH, KEGG or MetaCyc, so a group may be only a fragment of its pathway.

- L-Alanine + (S)-Methylmalonate semialdehyde <=> L-3-Amino-isobutanoate + Pyruvate in the cytosol. L 3 aminoisobutyrate transaminase, encoded by k141_40_32.
- 2-Oxobutanoate + H+ + Pyruvate => (S)-2-Aceto-2-hydroxybutanoate + CO2 in the cytosol. 2-aceto-2-hydroxybutanoate synthase (EC 2.2.1.6), encoded by k141_136_24 or k141_179_76 or k141_193_104 or k141_193_105 or (k141_112_7 and k141_112_8) or (k141_136_24 and k141_193_105) or (k141_179_75 and k141_179_76) or (k141_179_76 and k141_193_105) or (k141_193_104 and k141_193_105) or (k141_193_105 and k141_217_76). Rhea 27654, 27655; KEGG R08648; MetaNetX MNXR95260.
- (S)-2-Aceto-2-hydroxybutanoate + H+ + NADPH <=> (R)-2,3-Dihydroxy-3-methylpentanoate + NADP+ in the cytosol. Ketol-acid reductoisomerase (2-Acetolactate) (EC 1.1.1.86), encoded by k141_179_70. Rhea 13493, 13494; MetaNetX MNXR100902.
- (R)-2,3-Dihydroxy-3-methylpentanoate => (S)-3-Methyl-2-oxopentanoate + H2O in the cytosol. Dihydroxy-acid dehydratase (2,3-dihydroxy-3-methylpentanoate) (EC 4.2.1.9), encoded by k141_179_73 or k141_215_243. Rhea 27694, 27695; KEGG R05070; MetaNetX MNXR97359.
- 2-Oxoglutarate + L-Isoleucine <=> (S)-3-Methyl-2-oxopentanoate + L-Glutamate in the cytosol. Isoleucine transaminase (EC 2.6.1.42), encoded by k141_179_74 or k141_77_1. Rhea 24801, 24802; KEGG R02199; MetaNetX MNXR96228.
- 2-Oxoglutarate + L-Leucine <=> 4-Methyl-2-oxopentanoate + L-Glutamate in the cytosol. Leucine transaminase (EC 2.6.1.42, 2.6.1.6, 2.6.1.67), encoded by k141_179_74 or k141_77_1. Rhea 18321, 18322; KEGG R01090; MetaNetX MNXR96229.
- 4-Methyl-2-oxopentanoate + L-Glutamate => 2-Oxoglutarate + L-Leucine in the cytosol. Leucine transaminase (irreversible) (EC 2.6.1.42, 2.6.1.6, 2.6.1.67), encoded by k141_118_48 or k141_179_74. Rhea 18321, 18322; KEGG R01090; MetaNetX MNXR96229.
- 2-Oxoglutarate + L-Valine <=> 3-Methyl-2-oxobutanoate + L-Glutamate in the cytosol. Valine transaminase (EC 2.6.1.42, 2.6.1.6), encoded by k141_179_74 or k141_77_1. Rhea 24813, 24814; KEGG R01214; MetaNetX MNXR96230.
- 3-Methyl-2-oxobutanoate + Acetyl-CoA + H2O => 3-Carboxy-3-hydroxy-4-methylpentanoate + CoA + H+ in the cytosol. 2-isopropylmalate synthase (EC 2.3.3.13), encoded by k141_193_102. Rhea 21524, 21525; KEGG R01213; MetaNetX MNXR100879.
- 2-Isopropylmaleate + H2O <=> 3-Carboxy-3-hydroxy-4-methylpentanoate in the cytosol. 2-isopropylmalate hydratase (EC 4.2.1.33), encoded by k141_193_100 or k141_193_99 or (k141_193_100 and k141_193_99). Rhea 16293, 16294; KEGG R03968; MetaNetX MNXR100826.
- 3-Methyl-2-oxobutanoate + L-Alanine <=> Pyruvate + L-Valine in the cytosol. Valine-pyruvate aminotransferase (EC 2.6.1.66), encoded by k141_41_27. Rhea 22912, 22913; KEGG R01215; MetaNetX MNXR105217.
- H+ + 2 Pyruvate => (S)-2-Acetolactate + CO2 in the cytosol. Acetolactate synthase (EC 2.2.1.6), encoded by k141_136_24 or k141_179_72 or k141_179_76 or k141_193_104 or k141_193_105 or (k141_112_7 and k141_112_8) or (k141_179_75 and k141_179_76) or (k141_179_76 and k141_193_105) or (k141_193_104 and k141_193_105) or (k141_193_105 and k141_217_76). Rhea 25249, 25250; KEGG R00226; MetaNetX MNXR95271.
- (R)-2,3-Dihydroxy-3-methylbutanoate + NADP+ <=> (S)-2-Acetolactate + H+ + NADPH in the cytosol. Ketol-acid reductoisomerase (2,3-dihydroxy-3-methylbutanoate) (EC 1.1.1.383, 1.1.1.86), encoded by k141_179_70. Rhea 22068, 22069; KEGG R04439; MetaNetX MNXR97523.
- (R)-2,3-Dihydroxy-3-methylbutanoate => 3-Methyl-2-oxobutanoate + H2O in the cytosol. Dihydroxy-acid dehydratase (2,3-dihydroxy-3-methylbutanoate) (EC 4.2.1.9), encoded by k141_179_73 or k141_215_243. Rhea 24809, 24810; KEGG R04441; MetaNetX MNXR97358.
- 2 methylbutyraldehyde + NADH <=> H+ + Isobutanol + NAD+ in the cytosol. IBHH, encoded by k141_41_45 or k141_78_20.
- 3-Carboxy-2-hydroxy-4-methylpentanoate + NAD+ => 3-Carboxy-4-methyl-2-oxopentanoate + H+ + NADH in the cytosol. 3-isopropylmalate dehydrogenase (EC 1.1.1.85), encoded by k141_193_101 or k141_215_187 or k141_32_14. Rhea 10892, 10893; KEGG R04426; MetaNetX MNXR100878.
- 3-Carboxy-4-methyl-2-oxopentanoate + H+ => 4-Methyl-2-oxopentanoate + CO2 in the cytosol. 2-Oxo-4-methyl-3-carboxypentanoate decarboxylation (EC 1.1.1.85), encoded by k141_193_101 or k141_32_14 (can also be spontaneous). Rhea 25078, 25079; KEGG R01652; MetaNetX MNXR102180.
- 3-Carboxy-2-hydroxy-4-methylpentanoate <=> 2-Isopropylmaleate + H2O in the cytosol. 3-isopropylmalate dehydratase (EC 4.2.1.33), encoded by k141_193_100 or k141_193_99 or (k141_193_100 and k141_193_99). Rhea 10676, 10677; KEGG R04001; MetaNetX MNXR100827.
- 3-Methylbutanoic acid + ATP + CoA => AMP + Isovaleryl-CoA + Diphosphate in the cytosol. Isovaleryl CoA synthetase, encoded by k141_215_91.
- L-Threonine => 2-Oxobutanoate + Ammonium in the cytosol. L-threonine deaminase (EC 4.3.1.19), encoded by k141_141_201 or k141_179_72 or k141_193_104 or k141_193_105 or k141_195_104 or k141_215_202. Rhea 22108, 22109; KEGG R00996; MetaNetX MNXR104714.
- 2-Oxobutanoate + Hydroxy ethyl Thiamin diphosphate => (S)-2-Aceto-2-hydroxybutanoate + Thiamine diphosphate in the cytosol. Isoleucine biosynthesi step i, encoded by (k141_112_7 and k141_112_8) or (k141_179_75 and k141_179_76) or (k141_193_104 and k141_193_105). MetaNetX MNXR105294.

Subsystem: Valine, leucine, and isoleucine metabolism